phospholipid biosynthesis (CL(18:1(9Z)/18:1(9Z)/19:0cycv8c/16:1(9Z)) (PW001212)

Organism: Escherichia coli K-12 MG1655
Source: ECMDB

Reactions of these enzymes among the pathway's metabolites:
1. Dihydroxyacetone phosphate + Hydrogen Ion + NADPH => NADP + Glycerol 3-phosphate; enzyme: Glycerol-3-phosphate dehydrogenase [NAD(P)+] (gpsA)
2. DG(19:1(9Z)/18:1(9Z)/0:0) + Hydrogen Ion + Cytidine triphosphate => Pyrophosphate + CDP-DG(19:1(9Z)/18:1(9Z)); enzyme: Phosphatidate cytidylyltransferase (cdsA)
3. CDP-DG(19:1(9Z)/18:1(9Z)) + Glycerol 3-phosphate => Hydrogen Ion + Cytidine monophosphate + PGP(18:1(9Z)/18:1(9Z)); enzyme: CDP-diacylglycerol--glycerol-3-phosphate 3-phosphatidyltransferase (pgsA)
4. PGP(18:1(9Z)/18:1(9Z)) + Water => Phosphate + PG(18:1(9Z)/18:1(9Z)); enzyme: Phosphatidylglycerophosphatase A (pgpA), Phosphatidylglycerophosphatase B (pgpB)

Proteins:
1-acyl-sn-glycerol-3-phosphate acyltransferase (plsC, b3018, P26647); Acyl carrier protein (acpP, b1094, P0A6A8); CDP-diacylglycerol--glycerol-3-phosphate 3-phosphatidyltransferase (pgsA, b1912, P0ABF8); CDP-diacylglycerol--serine O-phosphatidyltransferase (pssA, b2585, P23830); Cardiolipin synthase C (clsC, b1046, P75919); Glycerol-3-phosphate acyltransferase (plsB, b4041, P0A7A7); Glycerol-3-phosphate dehydrogenase [NAD(P)+] (gpsA, b3608, P0A6S7); Phosphatidate cytidylyltransferase (cdsA, b0175, P0ABG1); Phosphatidylglycerophosphatase A (pgpA, b0418, P18200); Phosphatidylglycerophosphatase B (pgpB, b1278, P0A924); Phosphatidylserine decarboxylase proenzyme (psd, b4160, P0A8K1)

Metabolites:
CDP-DG(19:1(9Z)/18:1(9Z)); CL(18:1(9Z)/18:1(9Z)/19:0cycv8c/16:1(9Z)); Carbon dioxide; Coenzyme A; Cytidine monophosphate; Cytidine triphosphate; DG(19:1(9Z)/18:1(9Z)/0:0); Dihydroxyacetone phosphate; Ethanolamine; Glycerol 3-phosphate; Hydrogen ion; L-Serine; LPA(18:1(9Z)/0:0); NADP; NADPH; Octadecenoyl-CoA (N-C18:1CoA); PE(19:iso/16:1(9Z)); PG(18:1(9Z)/18:1(9Z)); PGP(18:1(9Z)/18:1(9Z)); PS(19:iso/16:1(9Z)); PS(19:iso/18:1(9Z)); Phosphate; Pyrophosphate; Stearoyl-CoA; Water